A KEGG organism pathway
Organism: Neomoorella humiferrea (Prokaryotes > Bacteria > Clostridia > Neomoorella)
Derived from the reference map by orthology, which does not show that the pathway is active here.
Only part of this genome's gene assignments is listed here. (part 1 of 4)

[Reaction sequence 1 (genes listed for only part of it)]
1. Acetyl-[acyl-carrier protein] + Malonyl-[acyl-carrier protein] <=> Acetoacetyl-[acp]. Acetyl-[acyl-carrier protein] + Malonyl-[acyl-carrier protein] <=> Acetoacetyl-[acp] + CO2 + Acyl-carrier protein (R04355, EC 2.3.1.179). Catalysed by 3-oxoacyl-[acyl-carrier-protein] synthase II: fabF (MHLNE_09630).
2. Acetoacetyl-[acp] <=> (3R)-3-Hydroxybutanoyl-[acyl-carrier protein]. Reaction R04533.
3. (3R)-3-Hydroxybutanoyl-[acyl-carrier protein] <=> But-2-enoyl-[acyl-carrier protein]. (3R)-3-Hydroxybutanoyl-[acyl-carrier protein] <=> But-2-enoyl-[acyl-carrier protein] + H2O (R04428, EC 4.2.1.59). Catalysed by 3-hydroxyacyl-[acyl-carrier-protein] dehydratase: fabZ (MHLNE_02170).
4. But-2-enoyl-[acyl-carrier protein] <=> Butyryl-[acp]. Reaction R04429 or R04430.
5. Butyryl-[acp] + Malonyl-[acyl-carrier protein] <=> 3-Oxohexanoyl-[acp]. Butyryl-[acp] + Malonyl-[acyl-carrier protein] <=> 3-Oxohexanoyl-[acp] + CO2 + Acyl-carrier protein (R04952, EC 2.3.1.179). Catalysed by 3-oxoacyl-[acyl-carrier-protein] synthase II: fabF.
6. 3-Oxohexanoyl-[acp] <=> (3R)-3-Hydroxyhexanoyl-[acyl-carrier protein]. Reaction R04953.
7. (3R)-3-Hydroxyhexanoyl-[acyl-carrier protein] <=> trans-Hex-2-enoyl-[acp]. (3R)-3-Hydroxyhexanoyl-[acyl-carrier protein] <=> trans-Hex-2-enoyl-[acp] + H2O (R04954, EC 4.2.1.59). Catalysed by 3-hydroxyacyl-[acyl-carrier-protein] dehydratase: fabZ.
8. trans-Hex-2-enoyl-[acp] <=> Hexanoyl-[acp]. Reaction R04955 or R04956.
9. Hexanoyl-[acp] + Malonyl-[acyl-carrier protein] <=> 3-Oxooctanoyl-[acp]. Hexanoyl-[acp] + Malonyl-[acyl-carrier protein] <=> 3-Oxooctanoyl-[acp] + CO2 + Acyl-carrier protein (R04957, EC 2.3.1.179). Catalysed by 3-oxoacyl-[acyl-carrier-protein] synthase II: fabF.
10. 3-Oxooctanoyl-[acp] <=> (3R)-3-Hydroxyoctanoyl-[acyl-carrier protein]. Reaction R04536.
11. (3R)-3-Hydroxyoctanoyl-[acyl-carrier protein] <=> trans-Oct-2-enoyl-[acp]. (3R)-3-Hydroxyoctanoyl-[acyl-carrier protein] <=> trans-Oct-2-enoyl-[acp] + H2O (R04537, EC 4.2.1.59). Catalysed by 3-hydroxyacyl-[acyl-carrier-protein] dehydratase: fabZ.
12. trans-Oct-2-enoyl-[acp] <=> Octanoyl-[acp]. Reaction R04958 or R04959.
13. Octanoyl-[acp] + Malonyl-[acyl-carrier protein] <=> 3-Oxodecanoyl-[acp]. Octanoyl-[acp] + Malonyl-[acyl-carrier protein] <=> 3-Oxodecanoyl-[acp] + CO2 + Acyl-carrier protein (R04960, EC 2.3.1.179). Catalysed by 3-oxoacyl-[acyl-carrier-protein] synthase II: fabF.
14. 3-Oxodecanoyl-[acp] <=> (3R)-3-Hydroxydecanoyl-[acyl-carrier protein]. Reaction R04534.
15. (3R)-3-Hydroxydecanoyl-[acyl-carrier protein] <=> trans-Dec-2-enoyl-[acp]. (3R)-3-Hydroxydecanoyl-[acyl-carrier protein] <=> trans-Dec-2-enoyl-[acp] + H2O (R04535, EC 4.2.1.59). Catalysed by 3-hydroxyacyl-[acyl-carrier-protein] dehydratase: fabZ.
16. trans-Dec-2-enoyl-[acp] <=> Decanoyl-[acp]. Reaction R04961 or R04962.
17. Decanoyl-[acp] + Malonyl-[acyl-carrier protein] <=> 3-Oxododecanoyl-[acp]. Decanoyl-[acp] + Malonyl-[acyl-carrier protein] <=> 3-Oxododecanoyl-[acp] + CO2 + Acyl-carrier protein (R04963, EC 2.3.1.179). Catalysed by 3-oxoacyl-[acyl-carrier-protein] synthase II: fabF.
18. 3-Oxododecanoyl-[acp] <=> (3R)-3-Hydroxydodecanoyl-[acyl-carrier protein]. Reaction R04964.
19. (3R)-3-Hydroxydodecanoyl-[acyl-carrier protein] <=> trans-Dodec-2-enoyl-[acp]. (3R)-3-Hydroxydodecanoyl-[acyl-carrier protein] <=> trans-Dodec-2-enoyl-[acp] + H2O (R04965, EC 4.2.1.59). Catalysed by 3-hydroxyacyl-[acyl-carrier-protein] dehydratase: fabZ.
20. trans-Dodec-2-enoyl-[acp] <=> Dodecanoyl-[acyl-carrier protein]. Reaction R04724 or R04725.
21. Dodecanoyl-[acyl-carrier protein] + Malonyl-[acyl-carrier protein] <=> 3-Oxotetradecanoyl-[acp]. Dodecanoyl-[acyl-carrier protein] + Malonyl-[acyl-carrier protein] <=> 3-Oxotetradecanoyl-[acp] + CO2 + Acyl-carrier protein (R04726, EC 2.3.1.179). Catalysed by 3-oxoacyl-[acyl-carrier-protein] synthase II: fabF.
22. 3-Oxotetradecanoyl-[acp] <=> (3R)-3-Hydroxytetradecanoyl-[acyl-carrier protein]. Reaction R04566.
23. (3R)-3-Hydroxytetradecanoyl-[acyl-carrier protein] <=> trans-Tetradec-2-enoyl-[acp]. (3R)-3-Hydroxytetradecanoyl-[acyl-carrier protein] <=> trans-Tetradec-2-enoyl-[acp] + H2O (R04568, EC 4.2.1.59). Catalysed by 3-hydroxyacyl-[acyl-carrier-protein] dehydratase: fabZ.
24. trans-Tetradec-2-enoyl-[acp] <=> Tetradecanoyl-[acp]. Reaction R04966 or R04967.
25. Tetradecanoyl-[acp] + Malonyl-[acyl-carrier protein] <=> 3-Oxohexadecanoyl-[acp]. Tetradecanoyl-[acp] + Malonyl-[acyl-carrier protein] <=> 3-Oxohexadecanoyl-[acp] + CO2 + Acyl-carrier protein (R04968, EC 2.3.1.179). Catalysed by 3-oxoacyl-[acyl-carrier-protein] synthase II: fabF.
26. 3-Oxohexadecanoyl-[acp] <=> (3R)-3-Hydroxypalmitoyl-[acyl-carrier protein]. Reaction R04543.
27. (3R)-3-Hydroxypalmitoyl-[acyl-carrier protein] <=> trans-Hexadec-2-enoyl-[acp]. (3R)-3-Hydroxypalmitoyl-[acyl-carrier protein] <=> trans-Hexadec-2-enoyl-[acp] + H2O (R04544, EC 4.2.1.59). Catalysed by 3-hydroxyacyl-[acyl-carrier-protein] dehydratase: fabZ.
28. trans-Hexadec-2-enoyl-[acp] <=> Hexadecanoyl-[acp]. Reaction R04969 or R04970.

[Reaction sequence 2]
1. Pyruvate <=> (S)-2-Acetolactate. (S)-2-Acetolactate + CO2 <=> 2 Pyruvate (R00226, EC 2.2.1.6). Catalysed by acetolactate synthase I/II/III large subunit: ilvB_1 (MHLNE_23090), ilvB_2 (MHLNE_23110); acetolactate synthase I/III small subunit: ilvH (MHLNE_23100).
2. (S)-2-Acetolactate <=> 3-Hydroxy-3-methyl-2-oxobutanoic acid (R05071, EC 1.1.1.86). Catalysed by ketol-acid reductoisomerase: ilvC (MHLNE_14220).
3. 3-Hydroxy-3-methyl-2-oxobutanoic acid => (R)-2,3-Dihydroxy-3-methylbutanoate. (R)-2,3-Dihydroxy-3-methylbutanoate + NADP+ <=> 3-Hydroxy-3-methyl-2-oxobutanoic acid + NADPH + H+ (R04440, EC 1.1.1.86). Catalysed by ketol-acid reductoisomerase: ilvC.
* Alternative to steps 2-3: (S)-2-Acetolactate => (R)-2,3-Dihydroxy-3-methylbutanoate. (R)-2,3-Dihydroxy-3-methylbutanoate + NADP+ <=> (S)-2-Acetolactate + NADPH + H+ (R04439, EC 1.1.1.86). Catalysed by ketol-acid reductoisomerase: ilvC.
4. (R)-2,3-Dihydroxy-3-methylbutanoate <=> 3-Methyl-2-oxobutanoic acid. (R)-2,3-Dihydroxy-3-methylbutanoate <=> 3-Methyl-2-oxobutanoic acid + H2O (R04441, EC 4.2.1.9). Catalysed by dihydroxy-acid dehydratase: ilvD (MHLNE_23120).
5. 3-Methyl-2-oxobutanoic acid <=> L-Valine. L-Valine + 2-Oxoglutarate <=> 3-Methyl-2-oxobutanoic acid + L-Glutamate (R01214, EC 2.6.1.42). Catalysed by branched-chain amino acid aminotransferase: ilvE (MHLNE_23130).
6. New starting compound: 2-Oxobutanoate <=> (S)-2-Aceto-2-hydroxybutanoate. Pyruvate + 2-Oxobutanoate <=> (S)-2-Aceto-2-hydroxybutanoate + CO2 (R08648, EC 2.2.1.6). Catalysed by acetolactate synthase I/II/III large subunit: ilvB_1, ilvB_2; acetolactate synthase I/III small subunit: ilvH.
7. (S)-2-Aceto-2-hydroxybutanoate <=> (R)-3-Hydroxy-3-methyl-2-oxopentanoate (R05069, EC 1.1.1.86). Catalysed by ketol-acid reductoisomerase: ilvC.
8. (R)-3-Hydroxy-3-methyl-2-oxopentanoate => (R)-2,3-Dihydroxy-3-methylpentanoate. (R)-2,3-Dihydroxy-3-methylpentanoate + NADP+ <=> (R)-3-Hydroxy-3-methyl-2-oxopentanoate + NADPH + H+ (R05068, EC 1.1.1.86). Catalysed by ketol-acid reductoisomerase: ilvC.
9. (R)-2,3-Dihydroxy-3-methylpentanoate <=> (S)-3-Methyl-2-oxopentanoic acid. (R)-2,3-Dihydroxy-3-methylpentanoate <=> (S)-3-Methyl-2-oxopentanoic acid + H2O (R05070, EC 4.2.1.9). Catalysed by dihydroxy-acid dehydratase: ilvD.
10. (S)-3-Methyl-2-oxopentanoic acid <=> L-Isoleucine. L-Isoleucine + 2-Oxoglutarate <=> (S)-3-Methyl-2-oxopentanoic acid + L-Glutamate (R02199, EC 2.6.1.42). Catalysed by branched-chain amino acid aminotransferase: ilvE.

[Reaction sequence 3]
1. L-Aspartate <=> 4-Phospho-L-aspartate. ATP + L-Aspartate <=> ADP + 4-Phospho-L-aspartate (R00480, EC 2.7.2.4). Catalysed by aspartate kinase: ask (MHLNE_10940).
2. 4-Phospho-L-aspartate <=> L-Aspartate 4-semialdehyde. L-Aspartate 4-semialdehyde + Orthophosphate + NADP+ <=> 4-Phospho-L-aspartate + NADPH + H+ (R02291, EC 1.2.1.11). Catalysed by aspartate-semialdehyde dehydrogenase: asd (MHLNE_10930).
3. L-Aspartate 4-semialdehyde <=> (2S,4S)-4-Hydroxy-2,3,4,5-tetrahydrodipicolinate. L-Aspartate 4-semialdehyde + Pyruvate <=> (2S,4S)-4-Hydroxy-2,3,4,5-tetrahydrodipicolinate + H2O (R10147, EC 4.3.3.7). Catalysed by 4-hydroxy-tetrahydrodipicolinate synthase: dapA_1 (MHLNE_05080), dapA_2 (MHLNE_10950).
4. (2S,4S)-4-Hydroxy-2,3,4,5-tetrahydrodipicolinate <=> 2,3,4,5-Tetrahydrodipicolinate. 2,3,4,5-Tetrahydrodipicolinate + NAD+ + H2O <=> (2S,4S)-4-Hydroxy-2,3,4,5-tetrahydrodipicolinate + NADH + H+ (R04198, EC 1.17.1.8). Catalysed by 4-hydroxy-tetrahydrodipicolinate reductase: dapB (MHLNE_10900). Alternatively: 2,3,4,5-Tetrahydrodipicolinate + NADP+ + H2O <=> (2S,4S)-4-Hydroxy-2,3,4,5-tetrahydrodipicolinate + NADPH + H+ (R04199, EC 1.17.1.8). Catalysed by 4-hydroxy-tetrahydrodipicolinate reductase: dapB.
5. 2,3,4,5-Tetrahydrodipicolinate <=> LL-2,6-Diaminoheptanedioate. LL-2,6-Diaminoheptanedioate + 2-Oxoglutarate <=> 2,3,4,5-Tetrahydrodipicolinate + L-Glutamate + H2O (R07613, EC 2.6.1.83). Catalysed by LL-diaminopimelate aminotransferase: dapL (MHLNE_08820).
6. LL-2,6-Diaminoheptanedioate <=> meso-2,6-Diaminoheptanedioate (R02735, EC 5.1.1.7). Catalysed by diaminopimelate epimerase: dapF (MHLNE_08810).
7. meso-2,6-Diaminoheptanedioate <=> L-Lysine. meso-2,6-Diaminoheptanedioate <=> L-Lysine + CO2 (R00451, EC 4.1.1.20). Catalysed by diaminopimelate decarboxylase: lysA (MHLNE_14360).

[Reaction sequence 4]
1. Oxaloacetate <=> Phosphoenolpyruvate. ATP + Oxaloacetate <=> ADP + Phosphoenolpyruvate + CO2 (R00341, EC 4.1.1.49). Catalysed by phosphoenolpyruvate carboxykinase (ATP): pckA (MHLNE_19330).
2. Phosphoenolpyruvate <=> 2-Phospho-D-glycerate. 2-Phospho-D-glycerate <=> Phosphoenolpyruvate + H2O (R00658, EC 4.2.1.11). Catalysed by enolase 1/2/3: eno (MHLNE_02740).
3. 2-Phospho-D-glycerate <=> 3-Phospho-D-glycerate (R01518, EC 5.4.2.12). Catalysed by 2,3-bisphosphoglycerate-independent phosphoglycerate mutase: gpmI (MHLNE_02730).
4. 3-Phospho-D-glycerate <=> 3-Phospho-D-glyceroyl phosphate. ATP + 3-Phospho-D-glycerate <=> ADP + 3-Phospho-D-glyceroyl phosphate (R01512, EC 2.7.2.3). Catalysed by phosphoglycerate kinase: pgk_1 (MHLNE_02710).
5. 3-Phospho-D-glyceroyl phosphate <=> D-Glyceraldehyde 3-phosphate. D-Glyceraldehyde 3-phosphate + Orthophosphate + NAD+ <=> 3-Phospho-D-glyceroyl phosphate + NADH + H+ (R01061, EC 1.2.1.12). Catalysed by glyceraldehyde 3-phosphate dehydrogenase (phosphorylating): gap (MHLNE_02700).
6. D-Glyceraldehyde 3-phosphate <=> Glycerone phosphate (R01015, EC 5.3.1.1). Catalysed by triosephosphate isomerase (TIM): tpiA_1 (MHLNE_02720).
7. Glycerone phosphate + D-Glyceraldehyde 3-phosphate <=> D-Fructose 1,6-bisphosphate. D-Fructose 1,6-bisphosphate <=> Glycerone phosphate + D-Glyceraldehyde 3-phosphate (R01068, EC 4.1.2.13). Catalysed by fructose 1,6-bisphosphate aldolase/phosphatase: fbp (MHLNE_23200); fructose-bisphosphate aldolase, class II: fba (MHLNE_24840).
8. D-Fructose 1,6-bisphosphate <=> D-Fructose 6-phosphate. D-Fructose 1,6-bisphosphate + H2O <=> D-Fructose 6-phosphate + Orthophosphate (R00762, EC 3.1.3.11). Catalysed by fructose 1,6-bisphosphate aldolase/phosphatase: fbp.

[Reaction sequence 5]
1. L-Aspartate <=> 4-Phospho-L-aspartate. Reaction R00480 (ask), as in step 1 of reaction sequence 3.
2. 4-Phospho-L-aspartate <=> L-Aspartate 4-semialdehyde. Reaction R02291 (asd), as in step 2 of reaction sequence 3.
3. L-Aspartate 4-semialdehyde <=> L-Homoserine. L-Homoserine + NAD+ <=> L-Aspartate 4-semialdehyde + NADH + H+ (R01773, EC 1.1.1.3). Catalysed by homoserine dehydrogenase: hom (MHLNE_13910). Alternatively: L-Homoserine + NADP+ <=> L-Aspartate 4-semialdehyde + NADPH + H+ (R01775, EC 1.1.1.3). Catalysed by homoserine dehydrogenase: hom.
4. L-Homoserine <=> O-Phospho-L-homoserine. ATP + L-Homoserine <=> ADP + O-Phospho-L-homoserine (R01771, EC 2.7.1.39). Catalysed by homoserine kinase: thrB (MHLNE_13890).
5. O-Phospho-L-homoserine <=> L-Threonine. O-Phospho-L-homoserine + H2O <=> L-Threonine + Orthophosphate (R01466, EC 4.2.3.1). Catalysed by threonine synthase: thrC_1 (MHLNE_13900), thrC_3 (MHLNE_20500).

[Reaction sequence 6]
1. UMP <=> UDP. ATP + UMP <=> ADP + UDP (R00158, EC 2.7.4.22). Catalysed by uridylate kinase: pyrH (MHLNE_10600).
2. UDP <=> UTP. ATP + UDP <=> ADP + UTP (R00156, EC 2.7.4.6). Catalysed by nucleoside-diphosphate kinase: ndk (MHLNE_01170).
3. UTP <=> CTP. ATP + UTP + Ammonia <=> ADP + Orthophosphate + CTP (R00571, EC 6.3.4.2). Catalysed by CTP synthase: pyrG (MHLNE_24890). Alternatively: ATP + UTP + L-Glutamine + H2O <=> ADP + Orthophosphate + CTP + L-Glutamate (R00573, EC 6.3.4.2). Catalysed by CTP synthase: pyrG.
4. CTP <=> CDP. ATP + CDP <=> ADP + CTP (R00570, EC 2.7.4.6). Catalysed by nucleoside-diphosphate kinase: ndk.

[Reaction sequence 7]
1. D-Fructose 6-phosphate + D-Glyceraldehyde 3-phosphate <=> D-Erythrose 4-phosphate + D-Xylulose 5-phosphate (R01067, EC 2.2.1.1). Catalysed by transketolase: aptA (MHLNE_02370), aptB (MHLNE_02380).
2. D-Erythrose 4-phosphate + D-Fructose 6-phosphate <=> Sedoheptulose 7-phosphate + D-Glyceraldehyde 3-phosphate. Sedoheptulose 7-phosphate + D-Glyceraldehyde 3-phosphate <=> D-Erythrose 4-phosphate + D-Fructose 6-phosphate (R08575, EC 2.2.1.2). Catalysed by transaldolase: tal (MHLNE_24820).
3. Sedoheptulose 7-phosphate + D-Glyceraldehyde 3-phosphate <=> D-Ribose 5-phosphate + D-Xylulose 5-phosphate (R01641, EC 2.2.1.1). Catalysed by transketolase: aptA, aptB.
4. D-Xylulose 5-phosphate <=> D-Ribulose 5-phosphate. D-Ribulose 5-phosphate <=> D-Xylulose 5-phosphate (R01529, EC 5.1.3.1). Catalysed by ribulose-phosphate 3-epimerase: rpe (MHLNE_09300).
5. D-Ribulose 5-phosphate <=> D-Ribose 5-phosphate. D-Ribose 5-phosphate <=> D-Ribulose 5-phosphate (R01056, EC 5.3.1.6). Catalysed by ribose 5-phosphate isomerase B: ywlF (MHLNE_24720).

[Reaction sequence 8]
1. IMP <=> N6-(1,2-Dicarboxyethyl)-AMP. GTP + IMP + L-Aspartate <=> GDP + Orthophosphate + N6-(1,2-Dicarboxyethyl)-AMP (R01135, EC 6.3.4.4). Catalysed by adenylosuccinate synthase: purA (MHLNE_23920).
2. N6-(1,2-Dicarboxyethyl)-AMP <=> AMP. N6-(1,2-Dicarboxyethyl)-AMP <=> Fumarate + AMP (R01083, EC 4.3.2.2). Catalysed by adenylosuccinate lyase: purB (MHLNE_21020).
3. AMP <=> ADP. ATP + AMP <=> 2 ADP (R00127, EC 2.7.4.3). Catalysed by adenylate kinase: adk (MHLNE_25340).
4. ADP <=> ATP. ATP + NDP <=> ADP + Nucleoside triphosphate (R00331, EC 2.7.4.6). Catalysed by nucleoside-diphosphate kinase: ndk.

[Reaction sequence 9]
1. L-Arginine <=> Agmatine. L-Arginine <=> Agmatine + CO2 (R00566, EC 4.1.1.19). Catalysed by arginine decarboxylase: speA_2 (MHLNE_23190).
2. Agmatine <=> Putrescine. Agmatine + H2O <=> Putrescine + Urea (R01157, EC 3.5.3.11). Catalysed by agmatinase: speB (MHLNE_18230).
3. New starting compound: S-Adenosyl-L-methionine <=> S-Adenosylmethioninamine. S-Adenosyl-L-methionine + H+ <=> S-Adenosylmethioninamine + CO2 (R00178, EC 4.1.1.50). Catalysed by S-adenosylmethionine decarboxylase: speH (MHLNE_13430).
4. S-Adenosylmethioninamine + Putrescine <=> Spermidine. S-Adenosylmethioninamine + Putrescine <=> 5'-Methylthioadenosine + Spermidine (R01920, EC 2.5.1.16). Catalysed by spermidine synthase: speE (MHLNE_18240).

[Reaction sequence 10]
1. Tetrahydrofolate <=> 5,10-Methylenetetrahydrofolate. 5,10-Methylenetetrahydrofolate + Glycine + H2O <=> Tetrahydrofolate + L-Serine (R00945, EC 2.1.2.1). Catalysed by glycine hydroxymethyltransferase: glyA (MHLNE_24700).
2. 5,10-Methylenetetrahydrofolate <=> 5,10-Methenyltetrahydrofolate. 5,10-Methylenetetrahydrofolate + NADP+ <=> 5,10-Methenyltetrahydrofolate + NADPH (R01220, EC 1.5.1.5). Catalysed by methylenetetrahydrofolate dehydrogenase (NADP+) / methenyltetrahydrofolate cyclohydrolase: folD (MHLNE_15210).
3. 5,10-Methenyltetrahydrofolate <=> 10-Formyltetrahydrofolate. 5,10-Methenyltetrahydrofolate + H2O <=> 10-Formyltetrahydrofolate + H+ (R01655, EC 3.5.4.9). Catalysed by methylenetetrahydrofolate dehydrogenase (NADP+) / methenyltetrahydrofolate cyclohydrolase: folD.
4. 10-Formyltetrahydrofolate <=> Tetrahydrofolate. Tetrahydrofolate + Formate + ATP <=> ADP + Orthophosphate + 10-Formyltetrahydrofolate (R00943, EC 6.3.4.3). Catalysed by formate--tetrahydrofolate ligase: fhs (MHLNE_01190).

[Reaction sequence 11]
1. 3-Methyl-2-oxobutanoic acid + Acetyl-CoA <=> alpha-Isopropylmalate. alpha-Isopropylmalate + CoA <=> Acetyl-CoA + 3-Methyl-2-oxobutanoic acid + H2O (R01213, EC 2.3.3.13). Catalysed by 2-isopropylmalate synthase: cimA (MHLNE_23040), leuA_1 (MHLNE_23080).
2. alpha-Isopropylmalate => (2R,3S)-3-Isopropylmalate. alpha-Isopropylmalate <=> 2-Isopropylmaleate + H2O (R03968, EC 4.2.1.33). Catalysed by 3-isopropylmalate/(R)-2-methylmalate dehydratase large subunit: dmdA_1 (MHLNE_21430), dmdA_2 (MHLNE_23070); 3-isopropylmalate/(R)-2-methylmalate dehydratase small subunit: dmdB_1 (MHLNE_21420), dmdB_2 (MHLNE_23060). Then: (2R,3S)-3-Isopropylmalate <=> 2-Isopropylmaleate + H2O (R04001, EC 4.2.1.33). Catalysed by 3-isopropylmalate/(R)-2-methylmalate dehydratase large subunit: dmdA_1, dmdA_2; 3-isopropylmalate/(R)-2-methylmalate dehydratase small subunit: dmdB_1, dmdB_2.
3. (2R,3S)-3-Isopropylmalate <=> 4-Methyl-2-oxopentanoate. (2R,3S)-3-Isopropylmalate + NAD+ <=> (2S)-2-Isopropyl-3-oxosuccinate + NADH + H+ (R04426, EC 1.1.1.85). Catalysed by 3-isopropylmalate dehydrogenase: leuB (MHLNE_23050). Then: 4-Methyl-2-oxopentanoate + CO2 <=> (2S)-2-Isopropyl-3-oxosuccinate (R01652). Non-enzymatic.

[Reaction sequence 12 (genes listed for only part of it)]
1. Pyruvate + Thiamin diphosphate => 2-(alpha-Hydroxyethyl)thiamine diphosphate. Pyruvate + Thiamin diphosphate <=> 2-(alpha-Hydroxyethyl)thiamine diphosphate + CO2 (R00014, EC 2.2.1.6). Catalysed by acetolactate synthase I/II/III large subunit: ilvB_1, ilvB_2; acetolactate synthase I/III small subunit: ilvH.
2. 2-(alpha-Hydroxyethyl)thiamine diphosphate + Enzyme N6-(lipoyl)lysine => [Dihydrolipoyllysine-residue acetyltransferase] S-acetyldihydrolipoyllysine + Thiamin diphosphate. Reaction R03270.
3. [Dihydrolipoyllysine-residue acetyltransferase] S-acetyldihydrolipoyllysine => Acetyl-CoA + Enzyme N6-(dihydrolipoyl)lysine. Reaction R02569.
* Alternative to steps 1-3: Pyruvate <=> Acetyl-CoA. Pyruvate + CoA + NAD+ <=> Acetyl-CoA + CO2 + NADH + H+ (R00209, EC 1.2.1.104). Catalysed by dihydrolipoyl dehydrogenase: lpd (MHLNE_17830). Alternatively: 2 Reduced ferredoxin + Acetyl-CoA + CO2 + 2 H+ <=> 2 Oxidized ferredoxin + Pyruvate + CoA (R01196, EC 1.2.7.1, 1.2.7.11). Catalysed by pyruvate ferredoxin oxidoreductase alpha subunit: porA_1 (MHLNE_19710), porA_2 (MHLNE_24000); pyruvate ferredoxin oxidoreductase gamma subunit: padE (MHLNE_19730); 2-oxoglutarate/2-oxoacid ferredoxin oxidoreductase subunit alpha: korA_1 (MHLNE_00350); 2-oxoglutarate/2-oxoacid ferredoxin oxidoreductase subunit beta: korB (MHLNE_00360); pyruvate-ferredoxin/flavodoxin oxidoreductase: MHLNE_00790. Alternatively: Pyruvate + CoA + Oxidized flavodoxin <=> Acetyl-CoA + CO2 + Reduced flavodoxin (R10866, EC 1.2.8.1). Catalysed by pyruvate-ferredoxin/flavodoxin oxidoreductase: MHLNE_00790.
4. Enzyme N6-(dihydrolipoyl)lysine <=> Enzyme N6-(lipoyl)lysine. Enzyme N6-(dihydrolipoyl)lysine + NAD+ <=> Enzyme N6-(lipoyl)lysine + NADH + H+ (R07618, EC 1.8.1.4). Catalysed by dihydrolipoyl dehydrogenase: lpd.

[Reaction sequence 13]
1. D-Fructose 6-phosphate <=> D-Glucosamine 6-phosphate. L-Glutamine + D-Fructose 6-phosphate <=> L-Glutamate + D-Glucosamine 6-phosphate (R00768, EC 2.6.1.16). Catalysed by glutamine---fructose-6-phosphate transaminase (isomerizing): glmS_2 (MHLNE_22980).
2. D-Glucosamine 6-phosphate <=> alpha-D-Glucosamine 1-phosphate. alpha-D-Glucosamine 1-phosphate <=> D-Glucosamine 6-phosphate (R02060, EC 5.4.2.10). Catalysed by phosphoglucosamine mutase: glmM (MHLNE_22990).
3. alpha-D-Glucosamine 1-phosphate <=> N-Acetyl-alpha-D-glucosamine 1-phosphate. Acetyl-CoA + alpha-D-Glucosamine 1-phosphate <=> CoA + N-Acetyl-alpha-D-glucosamine 1-phosphate (R05332, EC 2.3.1.157). Catalysed by bifunctional UDP-N-acetylglucosamine pyrophosphorylase / glucosamine-1-phosphate N-acetyltransferase: glmU (MHLNE_00900).
4. N-Acetyl-alpha-D-glucosamine 1-phosphate <=> UDP-N-acetyl-alpha-D-glucosamine. UTP + N-Acetyl-alpha-D-glucosamine 1-phosphate <=> Diphosphate + UDP-N-acetyl-alpha-D-glucosamine (R00416, EC 2.7.7.23). Catalysed by bifunctional UDP-N-acetylglucosamine pyrophosphorylase / glucosamine-1-phosphate N-acetyltransferase: glmU.

[Reaction sequence 14]
1. 5-(2-Hydroxyethyl)-4-methylthiazole <=> 4-Methyl-5-(2-phosphooxyethyl)thiazole. ATP + 5-(2-Hydroxyethyl)-4-methylthiazole <=> ADP + 4-Methyl-5-(2-phosphooxyethyl)thiazole (R04448, EC 2.7.1.50). Catalysed by hydroxyethylthiazole kinase: thiM (MHLNE_05790).
2. New starting compound: 4-Amino-5-hydroxymethyl-2-methylpyrimidine <=> 4-Amino-2-methyl-5-(phosphooxymethyl)pyrimidine. ATP + 4-Amino-5-hydroxymethyl-2-methylpyrimidine <=> ADP + 4-Amino-2-methyl-5-(phosphooxymethyl)pyrimidine (R03471, EC 2.7.1.49). Catalysed by hydroxymethylpyrimidine/phosphomethylpyrimidine kinase: thiD (MHLNE_08620).
3. 4-Amino-2-methyl-5-(phosphooxymethyl)pyrimidine <=> 4-Amino-5-hydroxymethyl-2-methylpyrimidine diphosphate. ATP + 4-Amino-2-methyl-5-(phosphooxymethyl)pyrimidine <=> ADP + 4-Amino-5-hydroxymethyl-2-methylpyrimidine diphosphate (R04509, EC 2.7.4.7). Catalysed by hydroxymethylpyrimidine/phosphomethylpyrimidine kinase: thiD.
4. 4-Amino-5-hydroxymethyl-2-methylpyrimidine diphosphate + 4-Methyl-5-(2-phosphooxyethyl)thiazole <=> Thiamin monophosphate. 4-Amino-5-hydroxymethyl-2-methylpyrimidine diphosphate + 4-Methyl-5-(2-phosphooxyethyl)thiazole <=> Diphosphate + Thiamin monophosphate (R03223, EC 2.5.1.3). Catalysed by thiamine-phosphate pyrophosphorylase: thiE (MHLNE_22230).

[Reaction sequence 15 (genes listed for only part of it)]
1. L-Glutamate <=> N-Acetyl-L-glutamate. Reaction R00259.
2. N-Acetyl-L-glutamate <=> N-Acetyl-L-glutamate 5-phosphate. ATP + N-Acetyl-L-glutamate <=> ADP + N-Acetyl-L-glutamate 5-phosphate (R02649, EC 2.7.2.8). Catalysed by acetylglutamate kinase: argB (MHLNE_23600).
3. N-Acetyl-L-glutamate 5-phosphate <=> N-Acetyl-L-glutamate 5-semialdehyde. N-Acetyl-L-glutamate 5-semialdehyde + Orthophosphate + NADP+ <=> N-Acetyl-L-glutamate 5-phosphate + NADPH + H+ (R03443, EC 1.2.1.38). Catalysed by N-acetyl-gamma-glutamyl-phosphate reductase: argC (MHLNE_23620).
4. N-Acetyl-L-glutamate 5-semialdehyde <=> N-Acetylornithine. N-Acetylornithine + 2-Oxoglutarate <=> N-Acetyl-L-glutamate 5-semialdehyde + L-Glutamate (R02283, EC 2.6.1.11). Catalysed by acetylornithine/N-succinyldiaminopimelate aminotransferase: argD (MHLNE_23590).
5. N-Acetylornithine <=> L-Ornithine. Reaction R00669 or R02282.

[Reaction sequence 16]
1. L-Glutamate <=> L-Glutamyl 5-phosphate. ATP + L-Glutamate <=> ADP + L-Glutamyl 5-phosphate (R00239, EC 2.7.2.11). Catalysed by glutamate 5-kinase: proB (MHLNE_05560).
2. L-Glutamyl 5-phosphate <=> L-Glutamate 5-semialdehyde. L-Glutamate 5-semialdehyde + Orthophosphate + NADP+ <=> L-Glutamyl 5-phosphate + NADPH + H+ (R03313, EC 1.2.1.41). Catalysed by glutamate-5-semialdehyde dehydrogenase: proA (MHLNE_05570).
3. L-Glutamate 5-semialdehyde <=> (S)-1-Pyrroline-5-carboxylate. L-Glutamate 5-semialdehyde <=> (S)-1-Pyrroline-5-carboxylate + H2O (R03314). Non-enzymatic.
4. (S)-1-Pyrroline-5-carboxylate <=> L-Proline. L-Proline + NADP+ <=> (S)-1-Pyrroline-5-carboxylate + NADPH + H+ (R01251, EC 1.5.1.2). Catalysed by pyrroline-5-carboxylate reductase: proC (MHLNE_08540).

[Reaction sequence 17]
1. Carbamoyl phosphate + L-Ornithine <=> L-Citrulline. Carbamoyl phosphate + L-Ornithine <=> Orthophosphate + L-Citrulline (R01398, EC 2.1.3.3). Catalysed by ornithine carbamoyltransferase: argF (MHLNE_23580).
2. L-Citrulline + L-Aspartate <=> N-(L-Arginino)succinate. ATP + L-Citrulline + L-Aspartate <=> AMP + Diphosphate + N-(L-Arginino)succinate (R01954, EC 6.3.4.5). Catalysed by argininosuccinate synthase: argG (MHLNE_23570).
3. N-(L-Arginino)succinate <=> L-Arginine + Fumarate. N-(L-Arginino)succinate <=> Fumarate + L-Arginine (R01086, EC 4.3.2.1). Catalysed by argininosuccinate lyase: argH (MHLNE_23560).

[Reaction sequence 18]
1. L-Serine <=> O-Acetyl-L-serine. L-Serine + Acetyl-CoA <=> O-Acetyl-L-serine + CoA (R00586, EC 2.3.1.30). Catalysed by serine O-acetyltransferase: cysE (MHLNE_25850).
2. O-Acetyl-L-serine + Hydrogen sulfide <=> L-Cysteine. O-Acetyl-L-serine + Hydrogen sulfide <=> L-Cysteine + Acetate (R00897, EC 2.5.1.47). Catalysed by cysteine synthase: cysK (MHLNE_17270).

[Reaction sequence 19 (genes listed for only part of it)]
1. Oxaloacetate + Acetyl-CoA <=> Citrate. Citrate + CoA <=> Acetyl-CoA + H2O + Oxaloacetate (R00351, EC 2.3.3.5). Catalysed by 2-methylcitrate synthase: prpC1 (MHLNE_03690).
2. Citrate <=> Isocitrate. Reaction R01325 then R01900 or R01324.
3. Isocitrate <=> 2-Oxoglutarate. Isocitrate + NAD+ <=> 2-Oxoglutarate + CO2 + NADH + H+ (R00709, EC 1.1.1.41). Catalysed by isocitrate dehydrogenase (NAD+): icd (MHLNE_10100).

[Reaction sequence 20]
1. Acetyl-CoA <=> Acetyl phosphate. Acetyl-CoA + Orthophosphate <=> CoA + Acetyl phosphate (R00230, EC 2.3.1.8). Catalysed by putative phosphotransacetylase: pduL_1 (MHLNE_08580), pduL_2 (MHLNE_12480), pduL_3 (MHLNE_24990).
2. Acetyl phosphate <=> Acetate. ATP + Acetate <=> ADP + Acetyl phosphate (R00315, EC 2.7.2.1). Catalysed by acetate kinase: ackA (MHLNE_09530).

[Reaction sequence 21 (genes listed for only part of it)]
1. Siroheme <=> 12,18-Didecarboxysiroheme. Reaction R12000.
2. 12,18-Didecarboxysiroheme <=> Fe-coproporphyrin III (R12001). Catalysed by Fe-coproporphyrin III synthase: mftC_2 (MHLNE_13140).
3. Fe-coproporphyrin III <=> Heme. Fe-coproporphyrin III + 2 S-Adenosyl-L-methionine <=> Heme + 2 CO2 + 2 5'-Deoxyadenosine + 2 L-Methionine (R12002, EC 1.3.98.6). Catalysed by AdoMet-dependent heme synthase: mftC_1 (MHLNE_13120).

[Reaction sequence 22 (genes listed for only part of it)]
1. 5-Phospho-alpha-D-ribose 1-diphosphate + L-Glutamine <=> 5-Phosphoribosylamine. 5-Phosphoribosylamine + Diphosphate + L-Glutamate <=> L-Glutamine + 5-Phospho-alpha-D-ribose 1-diphosphate + H2O (R01072, EC 2.4.2.14). Catalysed by amidophosphoribosyltransferase: purF (MHLNE_20970).
2. 5-Phosphoribosylamine <=> 5'-Phosphoribosylglycinamide. ATP + 5-Phosphoribosylamine + Glycine <=> ADP + Orthophosphate + 5'-Phosphoribosylglycinamide (R04144, EC 6.3.4.13). Catalysed by phosphoribosylamine---glycine ligase: purD_3 (MHLNE_20930).
3. 5'-Phosphoribosylglycinamide <=> 5'-Phosphoribosyl-N-formylglycinamide. 10-Formyltetrahydrofolate + 5'-Phosphoribosylglycinamide <=> Tetrahydrofolate + 5'-Phosphoribosyl-N-formylglycinamide (R04325, EC 2.1.2.2). Catalysed by phosphoribosylglycinamide formyltransferase 1: purN (MHLNE_20950).
4. 5'-Phosphoribosyl-N-formylglycinamide <=> 2-(Formamido)-N1-(5'-phosphoribosyl)acetamidine. ATP + 5'-Phosphoribosyl-N-formylglycinamide + L-Glutamine + H2O <=> ADP + Orthophosphate + 2-(Formamido)-N1-(5'-phosphoribosyl)acetamidine + L-Glutamate (R04463, EC 6.3.5.3). Catalysed by phosphoribosylformylglycinamidine synthase subunit PurS: purS (MHLNE_21000); phosphoribosylformylglycinamidine synthase subunit PurQ / glutaminase: purQ (MHLNE_20990); phosphoribosylformylglycinamidine synthase subunit PurL: purL (MHLNE_20980).
5. 2-(Formamido)-N1-(5'-phosphoribosyl)acetamidine <=> Aminoimidazole ribotide. ATP + 2-(Formamido)-N1-(5'-phosphoribosyl)acetamidine <=> ADP + Orthophosphate + Aminoimidazole ribotide (R04208, EC 6.3.3.1). Catalysed by phosphoribosylformylglycinamidine cyclo-ligase: purM (MHLNE_20960).
6. Aminoimidazole ribotide <=> 5-Carboxyamino-1-(5-phospho-D-ribosyl)imidazole. Reaction R07404.
7. 5-Carboxyamino-1-(5-phospho-D-ribosyl)imidazole <=> 1-(5-Phospho-D-ribosyl)-5-amino-4-imidazolecarboxylate (R07405, EC 5.4.99.18). Catalysed by 5-(carboxyamino)imidazole ribonucleotide mutase: purE (MHLNE_21030).
8. 1-(5-Phospho-D-ribosyl)-5-amino-4-imidazolecarboxylate <=> 1-(5'-Phosphoribosyl)-5-amino-4-(N-succinocarboxamide)-imidazole. ATP + 1-(5-Phospho-D-ribosyl)-5-amino-4-imidazolecarboxylate + L-Aspartate <=> ADP + Orthophosphate + 1-(5'-Phosphoribosyl)-5-amino-4-(N-succinocarboxamide)-imidazole (R04591, EC 6.3.2.6). Catalysed by phosphoribosylaminoimidazole-succinocarboxamide synthase: purC (MHLNE_21010).
9. 1-(5'-Phosphoribosyl)-5-amino-4-(N-succinocarboxamide)-imidazole <=> 1-(5'-Phosphoribosyl)-5-amino-4-imidazolecarboxamide. 1-(5'-Phosphoribosyl)-5-amino-4-(N-succinocarboxamide)-imidazole <=> Fumarate + 1-(5'-Phosphoribosyl)-5-amino-4-imidazolecarboxamide (R04559, EC 4.3.2.2). Catalysed by adenylosuccinate lyase: purB.

The pathway described above: Metabolic pathways - Neomoorella humiferrea
KEGG pathway mhui01100
Class: Pathway map
